Path2Models BMID000000140623: Amino sugar and nucleotide sugar metabolism
Organism: Ruegeria pomeroyi (strain ATCC 700808 / DSM 15171 / DSS-3)
22 reactions and 16 genes.
The model assigns no subsystems; reactions are grouped by the KEGG pathway of their KEGG reaction, so a group may be only a fragment of its pathway. Arrows are two-way because the pipeline did not curate directions.

1. D-mannose 6-phosphate 1,6-phosphomutase (MNXR4351_i), EC 5.4.2.8
   alpha-D-mannose 1-phosphate(2-) <=> D-mannopyranose 6-phosphate(2-)  (intracellular)
   Genes: SPO0946
   KEGG R01818

2. Protein-N(pai)-phosphohistidine:sugar N(pai)-phosphotransferase (MNXR15097_i), EC 2.7.1.69
   2 H(+) + D-mannopyranose 6-phosphate(2-) + Protein histidine <=> D-mannopyranose + Protein N(pi)-phospho-L-histidine  (intracellular)
   Genes: SPO0714
   KEGG R02630

3. ATP:D-mannose 6-phosphotransferase (MNXR2949_i), EC 2.7.1.1, 2.7.1.7
   H(+) + D-mannopyranose 6-phosphate(2-) + ADP <=> D-mannopyranose + ATP  (intracellular)
   Genes: SPO0714
   KEGG R01326

4. UDP-glucose 4-epimerase (MNXR55998_i), EC 5.1.3.2
   UDP-D-glucose(2-) <=> UDP-alpha-D-galactose  (intracellular)
   Genes: SPO0796
   KEGG R00291

5. UTP:N-acetyl-alpha-D-glucosamine-1-phosphate uridylyltransferase (MNXR5200_i), EC 2.7.7.23
   H(+) + diphosphate(3-) + UDP-N-acetyl-alpha-D-glucosamine(2-) <=> H(+) + UTP (3-) + N-acetyl-alpha-D-glucosamine 1-phosphate(2-)  (intracellular)
   Genes: SPO2797
   KEGG R00416

6. Acetyl-CoA:D-glucosamine-1-phosphate N-acetyltransferase (MNXR2417_i), EC 2.3.1.157
   H(+) + CoA + N-acetyl-alpha-D-glucosamine 1-phosphate(2-) <=> acetyl-CoA(4-) + alpha-D-glucosamine 1-phosphate(1-)  (intracellular)
   Genes: SPO2797
   KEGG R05332

7. acetyl-CoA:D-glucosamine-6-phosphate N-acetyltransferase (MNXR375_i), EC 2.3.1.4
   H(+) + CoA + N-acetyl-D-glucosamine 6-phosphate <=> acetyl-CoA(4-) + 2-ammonio-2-deoxy-D-glucopyranose 6-phosphate(1-)  (intracellular)
   Genes: SPO1844
   KEGG R02058

8. L-glutamine:D-fructose-6-phosphate isomerase (deaminating) (MNXR37162_i), EC 2.6.1.16
   L-glutamine zwitterion + beta-D-fructofuranose 6-phosphate(2-) <=> 2-ammonio-2-deoxy-D-glucopyranose 6-phosphate(1-) + L-glutamate  (intracellular)
   Genes: SPOA0140 or SPO0978
   KEGG R00768

9. N-Acetyl-D-glucosamine-6-phosphate amidohydrolase (MNXR542_i), EC 3.5.1.25
   H2O + N-acetyl-D-glucosamine 6-phosphate <=> acetate + 2-ammonio-2-deoxy-D-glucopyranose 6-phosphate(1-)  (intracellular)
   Genes: SPO1844
   KEGG R02059

10. D-Glucosamine 1-phosphate 1,6-phosphomutase (MNXR4183_i), EC 5.4.2.10, 5.4.2.2
   alpha-D-glucosamine 1-phosphate(1-) <=> 2-ammonio-2-deoxy-D-glucopyranose 6-phosphate(1-)  (intracellular)
   Genes: SPO1364
   KEGG R02060

11. D-glucosamine-6-phosphate aminohydrolase (ketol isomerizing) (MNXR37125_i), EC 3.5.99.6
   H2O + 2-ammonio-2-deoxy-D-glucopyranose 6-phosphate(1-) <=> NH4(+) + beta-D-fructofuranose 6-phosphate(2-)  (intracellular)
   Genes: SPO0978 or SPOA0140
   KEGG R00765

12. alpha-D-Glucose 6-phosphate ketol-isomerase (MNXR35757_i), EC 5.3.1.9
   beta-D-fructofuranose 6-phosphate(2-) <=> alpha-D-glucose 6-phosphate(2-)  (intracellular)
   Genes: SPO2046
   KEGG R02740

13. alpha-D-Glucose 1-phosphate 1,6-phosphomutase (MNXR34277_i), EC 5.4.2.10, 5.4.2.2, 5.4.2.5, 5.4.2.6, 5.4.2.8
   alpha-D-glucose 6-phosphate(2-) <=> alpha-D-glucose 1-phosphate(2-)  (intracellular)
   Genes: SPO0946
   KEGG R00959

14. ATP:alpha-D-glucose 6-phosphotransferase (MNXR14890_i), EC 2.7.1.1, 2.7.1.2
   H(+) + alpha-D-glucose 6-phosphate(2-) + ADP <=> ATP + alpha-D-glucose  (intracellular)
   Genes: SPO0864
   KEGG R01786

15. Polyphosphate:D-glucose 6-phosphotransferase (MNXR14977_i), EC 2.7.1.63
   an oligophosphate + alpha-D-glucose <=> an oligophosphate + alpha-D-glucose 6-phosphate(2-)  (intracellular)
   Genes: SPO0864
   KEGG R02189

16. ATP:D-fructose 6-phosphotransferase (MNXR35952_i), EC 2.7.1.1, 2.7.1.4
   H(+) + ADP + beta-D-fructofuranose 6-phosphate(2-) <=> beta-D-fructofuranose + ATP  (intracellular)
   Genes: SPOA0276
   KEGG R00760, R00867

17. Phosphoenolpyruvate:UDP-N-acetyl-D-glucosamine 1-carboxyvinyl-transferase (MNXR55980_i), EC 2.5.1.7
   UDP-N-acetyl-alpha-D-glucosamine(2-) + phosphoenolpyruvate <=> UDP-N-acetyl-3-O-(1-carboxylatovinyl)-alpha-D-glucosamine + phosphate  (intracellular)
   Genes: SPOA0137
   KEGG R00660

18. UDP-N-acetylmuramate:NADP+ oxidoreductase (MNXR56251_i), EC 1.1.1.158
   H(+) + NADH(2-) + UDP-N-acetyl-3-O-(1-carboxylatovinyl)-alpha-D-glucosamine <=> UDP-N-acetyl-alpha-D-muramate + NAD(+)  (intracellular)
   Genes: SPO1200
   KEGG R03191

19. R06894 (MNXR60312_i), EC 1.1.1.-
   H2O + 2 NAD(+) + UDP-N-acetyl-alpha-D-galactosamine <=> 2 H(+) + H(+) + 2 NADH(2-) + UDP-N-2-acetamido-2-deoxy-alpha-D-glucuronate  (intracellular)
   Genes: SPO0556
   KEGG R06894

20. UDP-N-acetylmuramate:NADP+ oxidoreductase (MNXR55988_i), EC 1.1.1.158
   H(+) + UDP-N-acetyl-3-O-(1-carboxylatovinyl)-alpha-D-glucosamine + NADPH <=> NADP(+) + UDP-N-acetyl-alpha-D-muramate  (intracellular)
   Genes: SPO1200
   KEGG R03192

21. N-acetylmuramate 6-phosphate hydro-lyase (N-acetyl-D-glucosamine 6-phosphate forming) (MNXR393_i), EC 4.2.1.126
   (R)-lactate + N-acetyl-D-glucosamine 6-phosphate <=> N-acetyl-beta-muramate 6-phosphate + H2O  (intracellular)
   Genes: SPO1840
   KEGG R08555

22. chitobiose N-acetylglucosaminohydrolase (MNXR5635_i), EC 3.2.1.52
   N,N'-diacetylchitobiose + H2O <=> 2 N-acetyl-D-glucosamine  (intracellular)
   Genes: SPO2502
   KEGG R00022, R06141

Genes: SPO2046, SPO0946, SPO0864, SPO0714, SPOA0276, SPO0796, SPOA0140, SPO0978, SPO2797, SPO1844, SPO1364, SPOA0137, SPO1200, SPO1840, SPO2502, SPO0556